A KEGG organism pathway
Organism: Alteromonas macleodii Black Sea 11 (Prokaryotes > Bacteria > other Gammaproteobacteria > Alteromonas)
Projected from a reference pathway through KEGG orthologs, so not all of it need apply to this organism.

Reaction sequence 1
Step 1: D-Fructose 6-phosphate <=> D-Mannose 6-phosphate. D-Mannose 6-phosphate <=> D-Fructose 6-phosphate (R00772, EC 5.3.1.8). Catalysed by mannose-1-phosphate guanylyltransferase / mannose-6-phosphate isomerase: AMBLS11_16225.
Step 2: D-Mannose 6-phosphate <=> D-Mannose 1-phosphate (R01818, EC 5.4.2.8). Catalysed by phosphomannomutase: AMBLS11_08875.
Step 3: D-Mannose 1-phosphate => GDP-mannose. GTP + D-Mannose 1-phosphate <=> Diphosphate + GDP-mannose (R00885, EC 2.7.7.13). Catalysed by mannose-1-phosphate guanylyltransferase: AMBLS11_07330; mannose-1-phosphate guanylyltransferase / mannose-6-phosphate isomerase: AMBLS11_16225.

Reaction sequence 2
Step 1: GDP-mannose => GDP-4-dehydro-6-deoxy-D-mannose. GDP-mannose <=> GDP-4-dehydro-6-deoxy-D-mannose + H2O (R00888, EC 4.2.1.47). Catalysed by GDPmannose 4,6-dehydratase: AMBLS11_04880.
Step 2: GDP-4-dehydro-6-deoxy-D-mannose => GDP-L-fucose. GDP-L-fucose + NADP+ <=> GDP-4-dehydro-6-deoxy-D-mannose + NADPH + H+ (R05692, EC 1.1.1.271). Catalysed by GDP-L-fucose synthase: AMBLS11_04875.

Further reactions
- D-Fructose => D-Fructose 6-phosphate. ATP + D-Fructose <=> ADP + D-Fructose 6-phosphate (R00760, EC 2.7.1.4). Catalysed by fructokinase: AMBLS11_17200.
- D-Fructose 6-phosphate => D-Fructose 1,6-bisphosphate. ATP + D-Fructose 6-phosphate <=> ADP + D-Fructose 1,6-bisphosphate (R00756, EC 2.7.1.11). Catalysed by 6-phosphofructokinase 1: AMBLS11_09135.
- D-Fructose 1,6-bisphosphate => D-Fructose 6-phosphate. D-Fructose 1,6-bisphosphate + H2O <=> D-Fructose 6-phosphate + Orthophosphate (R00762, EC 3.1.3.11). Catalysed by fructose-1,6-bisphosphatase I: AMBLS11_00835.
- D-Fructose 1,6-bisphosphate <=> D-Glyceraldehyde 3-phosphate. D-Fructose 1,6-bisphosphate <=> Glycerone phosphate + D-Glyceraldehyde 3-phosphate (R01068, EC 4.1.2.13). Catalysed by fructose-bisphosphate aldolase, class I: AMBLS11_03785.
- D-Glyceraldehyde 3-phosphate <=> Glycerone phosphate (R01015, EC 5.3.1.1). Catalysed by triosephosphate isomerase (TIM): AMBLS11_08550.
- D-Fructose 1-phosphate <=> Glycerone phosphate + D-Glyceraldehyde (R02568, EC 4.1.2.13). Catalysed by fructose-bisphosphate aldolase, class I: AMBLS11_03785.
- 2-(alpha-D-Mannosyl)-3-phosphoglycerate => 2-O-(alpha-D-Mannosyl)-D-glycerate. 2-(alpha-D-Mannosyl)-3-phosphoglycerate + H2O <=> 2-O-(alpha-D-Mannosyl)-D-glycerate + Orthophosphate (R05790, EC 3.1.3.70). Catalysed by mannosyl-3-phosphoglycerate phosphatase: AMBLS11_10060.
- alpha-D-Glucose <=> D-Fructose (R00878, EC 5.3.1.5). Catalysed by xylose isomerase: AMBLS11_18475.
- Mannitol <=> D-Fructose. Mannitol + NAD+ <=> D-Fructose + NADH + H+ (R00868, EC 1.1.1.67). Catalysed by mannitol 2-dehydrogenase: AMBLS11_08020.

This pathway is Fructose and mannose metabolism - Alteromonas macleodii Black Sea 11.
KEGG pathway amk00051
Class: Metabolism > Carbohydrate metabolism

Modules complete in this genome
- GDP-L-Fuc biosynthesis, GDP-Man => GDP-L-Fuc (M01016)
- GDP-Man biosynthesis, Fru-6P => GDP-Man (M01000)
